One subsystem of AGORA2 Escherichia coli str K 12 substr MDS42, a genome-scale metabolic model of Escherichia coli str K 12 substr MDS42, version 2.01: 10 reactions and 9 genes.

1. galactonate dehydratase, EC 4.2.1.6
   D-Galactonate -> 2-Dehydro-3-deoxy-D-galactonate + Water  (cytosol)
   Genes: ECMDS42_RS16045

2. 2-dehydro-3-deoxygalactonokinase, EC 2.7.1.58
   2-Dehydro-3-deoxy-D-galactonate + ATP -> 2-Dehydro-3-deoxy-D-galactonate 6-phosphate + ADP + proton  (cytosol)
   Genes: ECMDS42_RS16055

3. 2-dehydro-3-deoxy-6-phosphogalactonate aldolase, EC 4.1.2.21
   2-Dehydro-3-deoxy-D-galactonate 6-phosphate <-> Glyceraldehyde 3-phosphate + Pyruvate  (cytosol)
   Genes: ECMDS42_RS16050

4. Tagatose-bisphosphate aldolase, EC 4.1.2.40
   D-Tagatose 1,6-biphosphate <-> Dihydroxyacetone phosphate + Glyceraldehyde 3-phosphate  (cytosol)
   Genes: ECMDS42_RS13330

5. b-galactosidase, EC 3.2.1.23
   Water + Lactose -> D-Galactose + D-glucose  (cytosol)
   Genes: ECMDS42_RS01370

6. Galactokinase, EC 2.7.1.6
   ATP + D-Galactose -> ADP + D-galactopyranose 1-phosphate + proton  (cytosol)
   Genes: ECMDS42_RS03125

7. Galactose-1-Phosphate Uridylyltransferase, EC 2.7.7.10, 2.7.7.64
   D-galactopyranose 1-phosphate + proton + UTP <-> Diphosphate + UDP-D-galactose(2-)  (cytosol)
   Genes: ECMDS42_RS03130

8. UDPglucose 4-Epimerase, EC 5.1.3.2
   UDPglucose <-> UDP-D-galactose(2-)  (cytosol)
   Genes: ECMDS42_RS03135

9. UDPglucose-Hexose-1-Phosphate Uridylyltransferase, EC 2.7.7.12
   D-galactopyranose 1-phosphate + UDPglucose <-> D-Glucose 1-phosphate + UDP-D-galactose(2-)  (cytosol)

10. UTP-Glucose-1-Phosphate Uridylyltransferase, EC 2.7.7.9
   D-Glucose 1-phosphate + proton + UTP <-> Diphosphate + UDPglucose  (cytosol)
   Genes: ECMDS42_RS05290

Genes: ECMDS42_RS16055, ECMDS42_RS16050, ECMDS42_RS16045, ECMDS42_RS03125, ECMDS42_RS03130, ECMDS42_RS05290, ECMDS42_RS01370, ECMDS42_RS13330, ECMDS42_RS03135

Subsystem: Galactose metabolism